Pathway: Metabolic pathways - Escherichia coli O26:H11 11368 (EHEC) (part 10 of 10)
KEGG pathway eoj01100
Organism: Escherichia coli O26:H11 11368 (EHEC) (Prokaryotes > Bacteria > Enterobacteria > Escherichia)
Projected from a reference pathway through KEGG orthologs, so not all of it need apply to this organism.

Further reactions
L-Rhamnulose 1-phosphate <=> Glycerone phosphate. L-Rhamnulose 1-phosphate <=> Glycerone phosphate + (S)-Lactaldehyde (R02263, EC 4.1.2.19). Catalysed by rhamnulose-1-phosphate aldolase: rhaD.
Deoxycytidine <=> Deoxyuridine. Deoxycytidine + H2O <=> Deoxyuridine + Ammonia (R02485, EC 3.5.4.5). Catalysed by cytidine deaminase: cdd.
Deoxyuridine <=> dUMP. ATP + Deoxyuridine <=> ADP + dUMP (R02099, EC 2.7.1.21). Catalysed by thymidine kinase: tdk.
Deoxyuridine <=> dUMP. dUMP + H2O <=> Deoxyuridine + Orthophosphate (R02102, EC 3.1.3.5, 3.1.3.89, 3.1.3.-). Catalysed by 5'-nucleotidase: nagD; 5'/3'-nucleotidase: surE; 5'-nucleotidase: ECO26_3710; 5'-deoxynucleotidase: yfbR; pyrimidine 5'-nucleotidase: yjjG; 5'-nucleotidase / UDP-sugar diphosphatase: ushA.
Deoxyuridine <=> Uracil. Deoxyuridine + Orthophosphate <=> Uracil + 2-Deoxy-D-ribose 1-phosphate (R02484, EC 2.4.2.3, 2.4.2.1). Catalysed by uridine phosphorylase: udp; purine-nucleoside phosphorylase: xapA; purine-nucleoside phosphorylase: deoD.
(R)-Lactaldehyde <=> Methylglyoxal. (R)-Lactaldehyde + NAD+ <=> Methylglyoxal + NADH + H+ (R02527, EC 1.1.1.79). Catalysed by glyoxylate/hydroxypyruvate reductase: ycdW.
(R)-S-Lactoylglutathione <=> Methylglyoxal. (R)-S-Lactoylglutathione <=> Glutathione + Methylglyoxal (R02530, EC 4.4.1.5). Catalysed by lactoylglutathione lyase: gloA (ECO26_2380).
N-Trimethyl-2-aminoethylphosphonate <=> CMP-N-trimethyl-2-aminoethylphosphonate. CTP + N-Trimethyl-2-aminoethylphosphonate <=> Diphosphate + CMP-N-trimethyl-2-aminoethylphosphonate (R02590, EC 2.7.7.15). Catalysed by choline-phosphate cytidylyltransferase: ECO26_0260.
Mannitol <=> D-Mannitol 1-phosphate. Protein N(pi)-phospho-L-histidine + Mannitol <=> Protein histidine + D-Mannitol 1-phosphate (R02704, EC 2.7.1.197). Catalysed by mannitol PTS system EIIA component: cmtB (ECO26_4025); mannitol PTS system EIICBA or EIICB component: cmtA (ECO26_4024), mtlA (ECO26_5001).
beta-D-Fructose 6-phosphate <=> alpha-D-Glucose 6-phosphate. alpha-D-Glucose 6-phosphate <=> beta-D-Fructose 6-phosphate (R02740, EC 5.3.1.9). Catalysed by glucose-6-phosphate isomerase: pgi.
2-Deoxy-D-ribose 1-phosphate <=> 2-Deoxy-D-ribose 5-phosphate (R02749, EC 5.4.2.7). Catalysed by phosphopentomutase: yhfW, deoB.
2-Deoxy-D-ribose 5-phosphate <=> D-Glyceraldehyde 3-phosphate. 2-Deoxy-D-ribose 5-phosphate <=> D-Glyceraldehyde 3-phosphate + Acetaldehyde (R01066, EC 4.1.2.4). Catalysed by deoxyribose-phosphate aldolase: deoC (ECO26_5587).
2-Deoxy-D-ribose 5-phosphate <=> Deoxyribose. 2-Deoxy-D-ribose 5-phosphate + ADP <=> Deoxyribose + ATP (R02750, EC 2.7.1.15). Catalysed by ribokinase: rbsK.
3-Oxoacyl-[acyl-carrier protein] <=> (3R)-3-Hydroxyacyl-[acyl-carrier protein]. (3R)-3-Hydroxyacyl-[acyl-carrier protein] + NADP+ <=> 3-Oxoacyl-[acyl-carrier protein] + NADPH + H+ (R02767, EC 1.1.1.100). Catalysed by 3-oxoacyl-[acyl-carrier protein] reductase: fabG.
(3R)-3-Hydroxyacyl-[acyl-carrier protein] <=> trans-2,3-Dehydroacyl-[acyl-carrier protein]. (3R)-3-Hydroxyacyl-[acyl-carrier protein] <=> trans-2,3-Dehydroacyl-[acyl-carrier protein] + H2O (R10208, EC 4.2.1.59). Catalysed by 3-hydroxyacyl-[acyl-carrier protein] dehydratase / trans-2-decenoyl-[acyl-carrier protein] isomerase: fabA; 3-hydroxyacyl-[acyl-carrier-protein] dehydratase: fabZ.
UDP-N-acetylmuramoyl-L-alanine <=> UDP-N-acetylmuramoyl-L-alanyl-D-glutamate. ATP + UDP-N-acetylmuramoyl-L-alanine + D-Glutamate <=> ADP + Orthophosphate + UDP-N-acetylmuramoyl-L-alanyl-D-glutamate (R02783, EC 6.3.2.9). Catalysed by UDP-N-acetylmuramoylalanine--D-glutamate ligase: murD (ECO26_0091).
UDP-N-acetylmuramoyl-L-alanyl-gamma-D-glutamyl-L-lysine <=> UDPMurNAc(oyl-L-Ala-D-gamma-Glu-L-Lys-D-Ala-D-Ala). ATP + UDP-N-acetylmuramoyl-L-alanyl-gamma-D-glutamyl-L-lysine + D-Alanyl-D-alanine <=> ADP + Orthophosphate + UDPMurNAc(oyl-L-Ala-D-gamma-Glu-L-Lys-D-Ala-D-Ala) (R04573, EC 6.3.2.10). Catalysed by UDP-N-acetylmuramoyl-tripeptide--D-alanyl-D-alanine ligase: murF.
UDPMurNAc(oyl-L-Ala-D-gamma-Glu-L-Lys-D-Ala-D-Ala) <=> MurAc(oyl-L-Ala-D-gamma-Glu-L-Lys-D-Ala-D-Ala)-diphospho-undecaprenol. UDPMurNAc(oyl-L-Ala-D-gamma-Glu-L-Lys-D-Ala-D-Ala) + di-trans,poly-cis-Undecaprenyl phosphate <=> UMP + MurAc(oyl-L-Ala-D-gamma-Glu-L-Lys-D-Ala-D-Ala)-diphospho-undecaprenol (R05629, EC 2.7.8.13). Catalysed by phospho-N-acetylmuramoyl-pentapeptide-transferase: mraY.
MurAc(oyl-L-Ala-D-gamma-Glu-L-Lys-D-Ala-D-Ala)-diphospho-undecaprenol <=> Undecaprenyl-diphospho-N-acetylmuramoyl-(N-acetylglucosamine)-L-alanyl-gamma-D-glutamyl-L-lysyl-D-alanyl-D-alanine. MurAc(oyl-L-Ala-D-gamma-Glu-L-Lys-D-Ala-D-Ala)-diphospho-undecaprenol + UDP-N-acetyl-alpha-D-glucosamine <=> Undecaprenyl-diphospho-N-acetylmuramoyl-(N-acetylglucosamine)-L-alanyl-gamma-D-glutamyl-L-lysyl-D-alanyl-D-alanine + UDP (R05662, EC 2.4.1.227). Catalysed by UDP-N-acetylglucosamine--N-acetylmuramyl-(pentapeptide) pyrophosphoryl-undecaprenol N-acetylglucosamine transferase: murG.
XTP <=> Xanthosine 5'-phosphate. XTP + H2O <=> Xanthosine 5'-phosphate + Diphosphate (R02720, EC 3.6.1.66). Catalysed by XTP/dITP diphosphohydrolase: yggV.
L-Sorbose <=> Sorbose 1-phosphate. Protein N(pi)-phospho-L-histidine + L-Sorbose <=> Protein histidine + Sorbose 1-phosphate (R04076, EC 2.7.1.206). Catalysed by sorbose PTS system EIIA component: ECO26_5131; sorbose PTS system EIIB component: ECO26_5130; sorbose PTS system EIIC component: ECO26_5129.
Pantetheine <=> Pantetheine 4'-phosphate. ATP + Pantetheine <=> ADP + Pantetheine 4'-phosphate (R02971, EC 2.7.1.33). Catalysed by type I pantothenate kinase: coaA.
UDP-N-acetylmuramoyl-L-alanine <=> UDP-N-acetylmuramate. ATP + UDP-N-acetylmuramate + L-Alanine <=> ADP + Orthophosphate + UDP-N-acetylmuramoyl-L-alanine (R03193, EC 6.3.2.8). Catalysed by UDP-N-acetylmuramate--alanine ligase: murC (ECO26_0094).
O-Acetyl-L-homoserine <=> L-Cystathionine. O-Acetyl-L-homoserine + L-Cysteine <=> L-Cystathionine + Acetate (R03217, EC 2.5.1.48). Catalysed by cystathionine gamma-synthase: metB.
3-Hydroxyphenylacetate <=> 3,4-Dihydroxyphenylacetate. 3-Hydroxyphenylacetate + Oxygen + NADH + H+ <=> 3,4-Dihydroxyphenylacetate + NAD+ + H2O (R03299, EC 1.14.14.9). Catalysed by 4-hydroxyphenylacetate 3-monooxygenase: hpaB; flavin reductase (NADH): hpaC.
Pseudouridine <=> Pseudouridine 5'-phosphate. ATP + Pseudouridine <=> ADP + Pseudouridine 5'-phosphate (R03315, EC 2.7.1.83). Catalysed by pseudouridine kinase: yeiC (ECO26_3078).
(R)-3-(4-Hydroxyphenyl)lactate <=> 3-(4-Hydroxyphenyl)pyruvate. (R)-3-(4-Hydroxyphenyl)lactate + NAD+ <=> 3-(4-Hydroxyphenyl)pyruvate + NADH + H+ (R03337, EC 1.1.1.237). Catalysed by hydroxycarboxylate dehydrogenase B: ybiC.
(R)-3-(4-Hydroxyphenyl)lactate <=> 3-(4-Hydroxyphenyl)pyruvate. (R)-3-(4-Hydroxyphenyl)lactate + NADP+ <=> 3-(4-Hydroxyphenyl)pyruvate + NADPH + H+ (R03339, EC 1.1.1.237). Catalysed by hydroxycarboxylate dehydrogenase B: ybiC.
3-(2,3-Dihydroxyphenyl)propanoate <=> 2-Hydroxy-6-oxonona-2,4-diene-1,9-dioate. 3-(2,3-Dihydroxyphenyl)propanoate + Oxygen <=> 2-Hydroxy-6-oxonona-2,4-diene-1,9-dioate (R04376, EC 1.13.11.16). Catalysed by 2,3-dihydroxyphenylpropionate 1,2-dioxygenase: mhpB.
2',3'-Cyclic AMP <=> 3'-AMP. 2',3'-Cyclic AMP + H2O <=> 3'-AMP (R03537, EC 3.1.4.16). Catalysed by 2',3'-cyclic-nucleotide 2'-phosphodiesterase / 3'-nucleotidase: cpdB (ECO26_5383).
3'-AMP <=> Adenosine. 3'-AMP + H2O <=> Adenosine + Orthophosphate (R01562, EC 3.1.3.6). Catalysed by 2',3'-cyclic-nucleotide 2'-phosphodiesterase / 3'-nucleotidase: cpdB; 5'/3'-nucleotidase: surE.
2',3'-Cyclic UMP <=> 3'-UMP. 2',3'-Cyclic UMP + H2O <=> 3'-UMP (R03538, EC 3.1.4.16). Catalysed by 2',3'-cyclic-nucleotide 2'-phosphodiesterase / 3'-nucleotidase: cpdB.
3'-UMP <=> Uridine. 3'-UMP + H2O <=> Uridine + Orthophosphate (R01877, EC 3.1.3.6). Catalysed by 2',3'-cyclic-nucleotide 2'-phosphodiesterase / 3'-nucleotidase: cpdB; 5'/3'-nucleotidase: surE.
Cyanate <=> Carbamate. Cyanate + H+ + HCO3- <=> CO2 + Carbamate (R03546, EC 4.2.1.104). Catalysed by cyanate lyase: cynS (ECO26_0377).
Carbamate <=> Carbamoyl phosphate. ATP + Carbamate <=> ADP + Carbamoyl phosphate (R01395, EC 2.7.2.2, 6.3.5.5). Catalysed by carbamate kinase: yahI, ybcF, yqeA; carbamoyl-phosphate synthase large subunit: carB; carbamoyl-phosphate synthase small subunit: carA.
D-Allose 6-phosphate <=> D-Allulose 6-phosphate (R09030, EC 5.3.1.6). Catalysed by ribose 5-phosphate isomerase B: ECO26_5203.
L-Selenocysteine <=> L-Alanine + Hydrogen selenide. L-Selenocysteine + Reduced acceptor <=> Hydrogen selenide + L-Alanine + Acceptor (R03599, EC 4.4.1.16). Catalysed by cysteine desulfurase / selenocysteine lyase: sufS (ECO26_2408).
Hydrogen selenide <=> Selenophosphoric acid. ATP + Hydrogen selenide + H2O <=> AMP + Selenophosphoric acid + Orthophosphate (R03595, EC 2.7.9.3). Catalysed by selenide, water dikinase: selD (ECO26_2539).
Selenophosphoric acid <=> L-Selenocysteinyl-tRNA(Sec). L-Seryl-tRNA(Sec) + Selenophosphoric acid <=> L-Selenocysteinyl-tRNA(Sec) + Orthophosphate (R08219, EC 2.9.1.1). Catalysed by L-seryl-tRNA(Ser) seleniumtransferase: selA (ECO26_5010).
Linoleate <=> Phosphatidylcholine. Phosphatidylcholine + H2O <=> 1-Acyl-sn-glycero-3-phosphocholine + Linoleate (R07064, EC 3.1.1.4). Catalysed by phospholipase A1/A2: pldA.
Glutaminyl-tRNA <=> L-Glutamine. ATP + L-Glutamine + tRNA(Gln) <=> AMP + Diphosphate + Glutaminyl-tRNA (R03652, EC 6.1.1.18). Catalysed by glutaminyl-tRNA synthetase: glnS (ECO26_0744).
Aminoacetone <=> Methylglyoxal. Aminoacetone + H2O + Oxygen <=> Methylglyoxal + Ammonia + Hydrogen peroxide (R02529, EC 1.4.3.21). Catalysed by primary-amine oxidase: tynA.
Phylloquinone <=> Phylloquinol. Phylloquinone + NADH + H+ <=> Phylloquinol + NAD+ (R03816, EC 1.6.5.2). Catalysed by NAD(P)H dehydrogenase (quinone): ytfG.
2',3'-Cyclic CMP <=> 3'-CMP. 2',3'-Cyclic CMP + H2O <=> 3'-CMP (R03929, EC 3.1.4.16). Catalysed by 2',3'-cyclic-nucleotide 2'-phosphodiesterase / 3'-nucleotidase: cpdB.
3'-CMP <=> Cytidine. 3'-CMP + H2O <=> Cytidine + Orthophosphate (R02370, EC 3.1.3.6). Catalysed by 2',3'-cyclic-nucleotide 2'-phosphodiesterase / 3'-nucleotidase: cpdB; 5'/3'-nucleotidase: surE.
3-Hydroxyisovaleryl-CoA <=> 3-Methylcrotonyl-CoA. 3-Hydroxyisovaleryl-CoA <=> 3-Methylcrotonyl-CoA + H2O (R04137, EC 4.2.1.17). Catalysed by enoyl-CoA hydratase: paaF; 3-hydroxyacyl-CoA dehydrogenase / enoyl-CoA hydratase / 3-hydroxybutyryl-CoA epimerase: yfcX; 3-hydroxyacyl-CoA dehydrogenase / enoyl-CoA hydratase / 3-hydroxybutyryl-CoA epimerase / enoyl-CoA isomerase: fadB.
alpha-D-Galactosyl-(1->4)-beta-D-galactosyl-(1->4)-beta-D-glucosyl-(1<->1)-ceramide <=> Lactosylceramide. alpha-D-Galactosyl-(1->4)-beta-D-galactosyl-(1->4)-beta-D-glucosyl-(1<->1)-ceramide + H2O <=> D-Galactose + Lactosylceramide (R03618, EC 3.2.1.22). Catalysed by alpha-galactosidase: melA.
(2S,3S)-3-Hydroxy-2-methylbutanoyl-CoA <=> 2-Methylacetoacetyl-CoA. (2S,3S)-3-Hydroxy-2-methylbutanoyl-CoA + NAD+ <=> 2-Methylacetoacetyl-CoA + NADH + H+ (R04203, EC 1.1.1.35). Catalysed by 3-hydroxyacyl-CoA dehydrogenase / enoyl-CoA hydratase / 3-hydroxybutyryl-CoA epimerase: yfcX; 3-hydroxyacyl-CoA dehydrogenase / enoyl-CoA hydratase / 3-hydroxybutyryl-CoA epimerase / enoyl-CoA isomerase: fadB.
(2S,3S)-3-Hydroxy-2-methylbutanoyl-CoA <=> 2-Methylbut-2-enoyl-CoA. (2S,3S)-3-Hydroxy-2-methylbutanoyl-CoA <=> 2-Methylbut-2-enoyl-CoA + H2O (R04204, EC 4.2.1.17). Catalysed by enoyl-CoA hydratase: paaF; 3-hydroxyacyl-CoA dehydrogenase / enoyl-CoA hydratase / 3-hydroxybutyryl-CoA epimerase: yfcX; 3-hydroxyacyl-CoA dehydrogenase / enoyl-CoA hydratase / 3-hydroxybutyryl-CoA epimerase / enoyl-CoA isomerase: fadB.
3-(3-Hydroxyphenyl)propanoic acid <=> 3-(2,3-Dihydroxyphenyl)propanoate. 3-(3-Hydroxyphenyl)propanoic acid + Oxygen + NADH + H+ <=> 3-(2,3-Dihydroxyphenyl)propanoate + H2O + NAD+ (R06786, EC 1.14.13.127). Catalysed by 3-(3-hydroxy-phenyl)propionate hydroxylase: mhpA.
Phenylpropanoate <=> cis-3-(Carboxy-ethyl)-3,5-cyclo-hexadiene-1,2-diol. Phenylpropanoate + Oxygen + NADH + H+ <=> cis-3-(Carboxy-ethyl)-3,5-cyclo-hexadiene-1,2-diol + NAD+ (R06782, EC 1.14.12.19). Catalysed by 3-phenylpropionate/trans-cinnamate dioxygenase ferredoxin reductase component: hcaD; 3-phenylpropionate/trans-cinnamate dioxygenase subunit alpha: hcaE; 3-phenylpropionate/trans-cinnamate dioxygenase subunit beta: hcaF; 3-phenylpropionate/trans-cinnamate dioxygenase ferredoxin component: hcaC.
cis-3-(Carboxy-ethyl)-3,5-cyclo-hexadiene-1,2-diol <=> 3-(2,3-Dihydroxyphenyl)propanoate. cis-3-(Carboxy-ethyl)-3,5-cyclo-hexadiene-1,2-diol + NAD+ <=> 3-(2,3-Dihydroxyphenyl)propanoate + NADH + H+ (R06784, EC 1.3.1.87). Catalysed by 2,3-dihydroxy-2,3-dihydrophenylpropionate dehydrogenase: hcaB.
L-Selenocysteine <=> L-Selenocystathionine. O-Phosphorylhomoserine + L-Selenocysteine <=> L-Selenocystathionine + Orthophosphate (R04944, EC 2.5.1.48). Catalysed by cystathionine gamma-synthase: metB.
L-Selenocystathionine <=> Selenohomocysteine. L-Selenocystathionine + H2O <=> Selenohomocysteine + Ammonia + Pyruvate (R04941, EC 4.4.1.13). Catalysed by cysteine-S-conjugate beta-lyase: metC; cysteine-S-conjugate beta-lyase: malY, ECO26_3886.
Selenohomocysteine <=> L-Selenomethionine. Selenohomocysteine + 5-Methyltetrahydropteroyltri-L-glutamate <=> L-Selenomethionine + Tetrahydropteroyltri-L-glutamate (R09365, EC 2.1.1.13, 2.1.1.14). Catalysed by 5-methyltetrahydrofolate--homocysteine methyltransferase: metH; 5-methyltetrahydropteroyltriglutamate--homocysteine methyltransferase: metE.
L-Selenomethionine <=> Selenomethionyl-tRNA(Met). ATP + L-Selenomethionine + tRNA(Met) <=> AMP + Diphosphate + Selenomethionyl-tRNA(Met) (R04773, EC 6.1.1.10). Catalysed by methionyl-tRNA synthetase: metG (ECO26_3023).
L-Selenocysteine <=> L-Selenocystathionine. O-Succinyl-L-homoserine + L-Selenocysteine <=> L-Selenocystathionine + Succinate (R04946, EC 2.5.1.48). Catalysed by cystathionine gamma-synthase: metB.
D-Urobilinogen <=> Bilirubin beta-diglucuronide. Bilirubin beta-diglucuronide + 2 H2O + 3 Reduced acceptor <=> D-Urobilinogen + 2 D-Glucuronate + 3 Acceptor (R04979, EC 3.2.1.31). Catalysed by beta-glucuronidase: gusA.
2',3'-Cyclic GMP <=> Guanosine 3'-phosphate. 2',3'-Cyclic GMP + H2O <=> Guanosine 3'-phosphate (R05135, EC 3.1.4.16). Catalysed by 2',3'-cyclic-nucleotide 2'-phosphodiesterase / 3'-nucleotidase: cpdB.
Guanosine 3'-phosphate <=> Guanosine. Guanosine 3'-phosphate + H2O <=> Guanosine + Orthophosphate (R02148, EC 3.1.3.6). Catalysed by 2',3'-cyclic-nucleotide 2'-phosphodiesterase / 3'-nucleotidase: cpdB; 5'/3'-nucleotidase: surE.
trans-3-Chloroallyl aldehyde <=> trans-3-Chloro-2-propene-1-ol. trans-3-Chloro-2-propene-1-ol + NAD+ <=> trans-3-Chloroallyl aldehyde + NADH + H+ (R05233, EC 1.1.1.1). Catalysed by alcohol dehydrogenase: ECO26_4684; S-(hydroxymethyl)glutathione dehydrogenase / alcohol dehydrogenase: frmA; acetaldehyde dehydrogenase / alcohol dehydrogenase: adhE; alcohol dehydrogenase, propanol-preferring: adhP; alcohol dehydrogenase: ECO26_4684, yiaY.
cis-3-Chloroallyl aldehyde <=> cis-3-Chloro-2-propene-1-ol. cis-3-Chloro-2-propene-1-ol + NAD+ <=> cis-3-Chloroallyl aldehyde + NADH + H+ (R05234, EC 1.1.1.1). Catalysed by alcohol dehydrogenase: ECO26_4684; S-(hydroxymethyl)glutathione dehydrogenase / alcohol dehydrogenase: frmA; acetaldehyde dehydrogenase / alcohol dehydrogenase: adhE; alcohol dehydrogenase, propanol-preferring: adhP; alcohol dehydrogenase: ECO26_4684, yiaY.
cis-2-Chloro-4-carboxymethylenebut-2-en-1,4-olide <=> 2-Chloromaleylacetate. cis-2-Chloro-4-carboxymethylenebut-2-en-1,4-olide + H2O <=> 2-Chloromaleylacetate (R05511, EC 3.1.1.45). Catalysed by carboxymethylenebutenolidase: yghX, ysgA.
D-Galactarate <=> 5-Dehydro-4-deoxy-D-glucarate. D-Galactarate <=> 5-Dehydro-4-deoxy-D-glucarate + H2O (R05608, EC 4.2.1.42). Catalysed by galactarate dehydratase: garD (ECO26_4231).
Reduced riboflavin <=> Riboflavin. Reduced riboflavin + NADP+ <=> Riboflavin + NADPH + H+ (R05707, EC 1.5.1.41). Catalysed by NAD(P)H-flavin reductase: fre.
D-Sorbitol <=> Sorbitol 6-phosphate. Protein N(pi)-phospho-L-histidine + D-Sorbitol <=> Protein histidine + Sorbitol 6-phosphate (R05820, EC 2.7.1.198). Catalysed by glucitol/sorbitol PTS system EIIA component: srlB (ECO26_3767); glucitol/sorbitol PTS system EIIB component: srlE (ECO26_3766); glucitol/sorbitol PTS system EIIC component: srlA (ECO26_3765).
Sorbitol 6-phosphate <=> Sorbose 1-phosphate. Sorbitol 6-phosphate + NADP+ <=> Sorbose 1-phosphate + NADPH + H+ (R03234, EC 1.1.1.-). Catalysed by L-sorbose 1-phosphate reductase: yggP (ECO26_4023), ECO26_5126.
Sorbitol 6-phosphate <=> D-Fructose 6-phosphate. Sorbitol 6-phosphate + NAD+ <=> D-Fructose 6-phosphate + NADH + H+ (R07133, EC 1.1.1.140). Catalysed by sorbitol-6-phosphate 2-dehydrogenase: srlD (ECO26_3768), ECO26_5132.
L-Allothreonine <=> Glycine. L-Allothreonine <=> Glycine + Acetaldehyde (R06171, EC 4.1.2.48). Catalysed by threonine aldolase: ltaE.
(R,R)-Tartaric acid <=> 2-Hydroxy-3-oxosuccinate. (R,R)-Tartaric acid + NAD+ <=> 2-Hydroxy-3-oxosuccinate + NADH + H+ (R06180, EC 1.1.1.93). Catalysed by tartrate dehydrogenase/decarboxylase / D-malate dehydrogenase: yeaU.
Quinate <=> 3-Dehydroquinate. Quinate + NADP+ <=> 3-Dehydroquinate + NADPH + H+ (R06846, EC 1.1.1.282). Catalysed by quinate/shikimate dehydrogenase: ydiB.
1-(1-Alkenyl)-sn-glycero-3-phosphoethanolamine <=> O-1-Alk-1-enyl-2-acyl-sn-glycero-3-phosphoethanolamine. O-1-Alk-1-enyl-2-acyl-sn-glycero-3-phosphoethanolamine + H2O <=> 1-(1-Alkenyl)-sn-glycero-3-phosphoethanolamine + Carboxylate (R07379, EC 3.1.1.4). Catalysed by phospholipase A1/A2: pldA.
(R)-Lipoate <=> Lipoyl-AMP. ATP + (R)-Lipoate <=> Diphosphate + Lipoyl-AMP (R07770, EC 6.3.1.20). Catalysed by lipoate---protein ligase: lplA.
4-Fluoromuconolactone <=> 2-Maleylacetate. 4-Fluoromuconolactone + H2O <=> 2-Maleylacetate + Hydrofluoric acid (R08121, EC 3.1.1.45). Catalysed by carboxymethylenebutenolidase: yghX, ysgA.
N-Acetyl-D-galactosamine <=> N-Acetyl-D-galactosamine 6-phosphate. N-Acetyl-D-galactosamine + Protein N(pi)-phospho-L-histidine <=> N-Acetyl-D-galactosamine 6-phosphate + Protein histidine (R08366, EC 2.7.1.-). Catalysed by N-acetylgalactosamine PTS system EIIA component: ECO26_4239; N-acetylgalactosamine PTS system EIIB component: agaV (ECO26_4236); N-acetylgalactosamine PTS system EIIC component: agaW (ECO26_4237); N-acetylgalactosamine PTS system EIID component: ECO26_4238.
N-Acetyl-D-galactosamine 6-phosphate <=> D-Galactosamine 6-phosphate. N-Acetyl-D-galactosamine 6-phosphate + H2O <=> D-Galactosamine 6-phosphate + Acetate (R05168, EC 3.5.1.-). Catalysed by N-acetylgalactosamine-6-phosphate deacetylase: agaA (ECO26_4240).
D-Galactosamine <=> D-Galactosamine 6-phosphate. D-Galactosamine + Protein N(pi)-phospho-L-histidine <=> D-Galactosamine 6-phosphate + Protein histidine (R08367, EC 2.7.1.-). Catalysed by N-acetylgalactosamine PTS system EIIA component: ECO26_4239; galactosamine PTS system EIIB component: agaB (ECO26_4243); galactosamine PTS system EIIC component: agaC (ECO26_4244); galactosamine PTS system EIID component: agaD (ECO26_4245).
FADH2 <=> FAD. FADH2 + NAD+ <=> FAD + NADH + H+ (R09748, EC 1.5.1.36). Catalysed by flavin reductase (NADH): hpaC.
Reduced riboflavin <=> Riboflavin. Reduced riboflavin + NAD+ <=> Riboflavin + NADH + H+ (R09750, EC 1.5.1.36, 1.5.1.41). Catalysed by flavin reductase (NADH): hpaC; NAD(P)H-flavin reductase: fre.
Linamarin <=> Acetone cyanohydrin. Linamarin + H2O <=> Acetone cyanohydrin + beta-D-Glucose (R10040, EC 3.2.1.21). Catalysed by beta-glucosidase: bglX.
Biotin sulfoxide <=> Biotin. Biotin sulfoxide + NADPH + H+ <=> Biotin + NADP+ + H2O (R10127, EC 1.-.-.-). Catalysed by biotin/methionine sulfoxide reductase: bisC (ECO26_5050).
Propane-1,2-diol <=> Hydroxyacetone. Propane-1,2-diol + NAD+ <=> Hydroxyacetone + NADH + H+ (R10717, EC 1.1.1.6). Catalysed by glycerol dehydrogenase: gldA.
L-Allothreonine <=> L-2-Amino-3-oxobutanoic acid. L-Allothreonine + NADP+ <=> L-2-Amino-3-oxobutanoic acid + NADPH + H+ (R10851, EC 1.1.1.381). Catalysed by 3-hydroxy acid dehydrogenase / malonic semialdehyde reductase: ydfG.
(S)-2-Aminobutanoate <=> 2-Oxobutanoate. (S)-2-Aminobutanoate + 2-Oxoglutarate <=> 2-Oxobutanoate + L-Glutamate (R10991, EC 2.6.1.42). Catalysed by branched-chain amino acid aminotransferase: ilvE.
(S)-2-Aminobutanoate <=> gamma-L-Glutamyl-L-2-aminobutyrate. ATP + L-Glutamate + (S)-2-Aminobutanoate <=> ADP + Orthophosphate + gamma-L-Glutamyl-L-2-aminobutyrate (R10993, EC 6.3.2.2). Catalysed by glutamate---cysteine ligase: gshA.
gamma-L-Glutamyl-L-2-aminobutyrate <=> Ophthalmate. ATP + gamma-L-Glutamyl-L-2-aminobutyrate + Glycine <=> ADP + Orthophosphate + Ophthalmate (R10994, EC 6.3.2.3). Catalysed by glutathione synthase: gshB.
(R)-Lipoate <=> Enzyme N6-(lipoyl)lysine. ATP + (R)-Lipoate + [Lipoyl-carrier protein]-L-lysine <=> Protein N6-(lipoyl)lysine + AMP + Diphosphate (R11143, EC 6.3.1.20). Catalysed by lipoate---protein ligase: lplA.
H. pylori KDO2-lipid IVA <=> Stearoyl-KDO2-lipid IVA. Octadecanoyl-[acyl-carrier protein] + H. pylori KDO2-lipid IVA <=> Stearoyl-KDO2-lipid IVA + Acyl-carrier protein (R12193, EC 2.3.1.-). Catalysed by Kdo2-lipid IVA lauroyltransferase/acyltransferase: lpxL.
Acyl-[acyl-carrier protein] <=> Acyl phosphate. Acyl-[acyl-carrier protein] + Orthophosphate <=> Acyl phosphate + Acyl-carrier protein (R12240, EC 2.3.1.274). Catalysed by phosphate acyltransferase: plsX (ECO26_1423).
(R)-Lipoate <=> Lipoylprotein. ATP + (R)-Lipoate + Glycine cleavage system H <=> Lipoylprotein + AMP + Diphosphate (R12433, EC 6.3.1.20). Catalysed by lipoate---protein ligase: lplA.
Dihydrolipoate <=> Dihydrolipoyl-AMP. ATP + Dihydrolipoate <=> Dihydrolipoyl-AMP + Diphosphate (R12434). Catalysed by lipoate---protein ligase: lplA.
Daidzin <=> Daidzein. Daidzin + H2O <=> Daidzein + beta-D-Glucose (R13051, EC 3.2.1.21). Catalysed by beta-glucosidase: bglX.
Acyl-[acyl-carrier protein] + Malonyl-[acyl-carrier protein] <=> 3-Oxoacyl-[acyl-carrier protein] + CO2 + Acyl-carrier protein (R02768, EC 2.3.1.179, 2.3.1.41). Catalysed by 3-oxoacyl-[acyl-carrier-protein] synthase I: fabB; 3-oxoacyl-[acyl-carrier-protein] synthase II: fabF.

Other genes on the map
ybgT (ECO26_0795): conserved predicted protein [K00424; EC 7.1.1.7]
atpB (ECO26_4840): F0 sector of membrane-bound ATP synthase, subunit a AtpB [K02108]
atpF (ECO26_4842): F0 sector of membrane-bound ATP synthase, subunit b AtpF [K02109]
atpE (ECO26_4841): F0 sector of membrane-bound ATP synthase, subunit c AtpE [K02110]
atpA (ECO26_4844): F1 sector of membrane-bound ATP synthase, alpha subunit AtpA [K02111; EC 7.1.2.2, 7.2.2.1]
atpD (ECO26_4846): F1 sector of membrane-bound ATP synthase, beta subunit AtpD [K02112; EC 7.1.2.2, 7.2.2.1]
atpH (ECO26_4843): F1 sector of membrane-bound ATP synthase, delta subunit AtpH [K02113]
atpC (ECO26_4847): F1 sector of membrane-bound ATP synthase, epsilon subunit AtpC [K02114]
atpG (ECO26_4845): F1 sector of membrane-bound ATP synthase, gamma subunit AtpG [K02115]
cyoC (ECO26_0465): cytochrome o ubiquinol oxidase subunit III [K02299]
cyoD (ECO26_0464): cytochrome o ubiquinol oxidase subunit IV [K02300]
fucU (ECO26_3874): L-fucose mutarotase [K02431; EC 5.1.3.29]
nagB (ECO26_0742): glucosamine-6-phosphate deaminase [K02564; EC 3.5.99.6]
RfaC (ECO26_4976): ADP-heptose: LPS heptosyl transferase I RfaC [K02841; EC 2.4.99.23]
rfaF (ECO26_4977): ADP-heptose: LPS heptosyl transferase II RfaF [K02843; EC 2.4.99.24]
rfaG (ECO26_4969): glucosyltransferase I RfaG [K02844; EC 2.4.1.-]
waaL (ECO26_4975): lipid A-core: surface polymer ligase WaaL [K02847; EC 2.4.99.26]
rfaP (ECO26_4970): lipopolysaccharide core biosynthesis protein FfaP [K02848; EC 2.7.1.235]
rfaQ (ECO26_4968): lipopolysaccharide core biosynthesis protein RfaQ [K02849; EC 2.4.99.25]
waaY (ECO26_4972): lipopolysaccharide core biosynthesis protein WaaY [K02850; EC 2.7.1.-]
ECO26_4971: UDP-D-galactose:(glucosyl) lipopolysaccharide-alpha-1,3-D-galactosyltransferase WaaI [K03275; EC 2.4.1.-]
ECO26_4973: putative UDP-glucose: (galactosyl) LPS alpha1,2-glucosyltransferase WaaJ [K03279; EC 2.4.1.58]
torC (ECO26_1551): trimethylamine N-oxide reductase I, cytochrome c-type subunit [K03532]
torD (ECO26_1553): chaperone [K03533]
ftsI (ECO26_0087): transpeptidase FtsI [K03587; EC 3.4.16.4]
mtgA (ECO26_4312): biosynthetic peptidoglycan transglycosylase [K03814; EC 2.4.99.28]
ndh (ECO26_1442): respiratory NADH dehydrogenase 2/cupric reductase [K03885; EC 1.6.5.9]
mrcB (ECO26_0152): fused glycosyl transferase and transpeptidase [K05365; EC 2.4.99.28, 3.4.16.4]
mrcA (ECO26_4484): fused penicillin-binding protein 1a: murein transglycosylase/murein transpeptidase [K05366; EC 2.4.99.28, 3.4.16.4]
pbpC (ECO26_3566): fused transglycosylase/transpeptidase [K05367; EC 2.4.99.28]
mrdA (ECO26_0709): transpeptidase MrdA [K05515; EC 3.4.16.4]
dacA (ECO26_0706): D-alanyl-D-alanine carboxypeptidase [K07258; EC 3.4.16.4]
dacC (ECO26_0966): D-alanyl-D-alanine carboxypeptidase DacC [K07258; EC 3.4.16.4]
dacD (ECO26_2920): D-alanyl-D-alanine carboxypeptidase [K07258; EC 3.4.16.4]
dacB (ECO26_4286): D-alanyl-D-alanine carboxypeptidase [K07259; EC 3.4.16.4, 3.4.21.-]
torY (ECO26_2725): TMAO reductase III (TorYZ), cytochrome c-type subunit TorY [K07821]
yihQ (ECO26_4712): alpha-glucosidase [K15922; EC 3.2.1.199]
yfeW (ECO26_3482): predicted periplasmic esterase [K21469; EC 3.4.16.4]
yhbT (ECO26_4262): predicted lipid carrier protein [K24843]
ECO26_4084: conserved predicted protein [K28561; EC 1.-.-.-]
yihR (ECO26_4711): predicted aldose-1-epimerase [K28636; EC 5.1.3.43]
ycgM (ECO26_1693): predicted isomerase/hydrolase [K29029; EC 5.3.2.2]

Modules complete in this genome
Valine/isoleucine biosynthesis, pyruvate => valine / 2-oxobutanoate => isoleucine (M00019)
Serine biosynthesis, glycerate-3P => serine (M00020)
Cysteine biosynthesis, serine => cysteine (M00021)
Shikimate pathway, phosphoenolpyruvate + erythrose-4P => chorismate (M00022)
Tryptophan biosynthesis, chorismate => tryptophan (M00023)
Phenylalanine biosynthesis, chorismate => phenylpyruvate => phenylalanine (M00024)
Tyrosine biosynthesis, chorismate => HPP => tyrosine (M00025)
GABA (gamma-Aminobutyrate) shunt (M00027)
Riboflavin biosynthesis, plants and bacteria, GTP => riboflavin/FMN/FAD (M00125)
Tetrahydrofolate biosynthesis, GTP => THF (M00126)
Fumarate reductase, prokaryotes (M00150)
C10-C20 isoprenoid biosynthesis, bacteria (M00364)
Histidine biosynthesis, PRPP => histidine (M00026)
Ornithine biosynthesis, glutamate => ornithine (M00028)
Thiamine biosynthesis, prokaryotes, AIR (+ DXP/tyrosine) => TMP/TPP (M00127)
De novo purine biosynthesis, PRPP + glutamine => IMP (M00048)
Adenine ribonucleotide biosynthesis, IMP => ADP,ATP (M00049)
Guanine ribonucleotide biosynthesis, IMP => GDP,GTP (M00050)
De novo pyrimidine biosynthesis, glutamine (+ PRPP) => UMP (M00051)
Pyrimidine ribonucleotide biosynthesis, UMP => UDP/UTP,CDP/CTP (M00052)
Deoxyribonucleotide biosynthesis, ADP/GDP/CDP/UDP => dATP/dGTP/dCTP/dUTP (M00053)
beta-Oxidation, acyl-CoA synthesis (M00086)
Polyamine biosynthesis, arginine => agmatine => putrescine => spermidine (M00133)
GABA biosynthesis, prokaryotes, putrescine => GABA (M00136)
KDO2-lipid A biosynthesis, Raetz pathway, LpxL-LpxM type (M00060)
Glucuronate degradation, glucuronate => pyruvate + glyceraldehyde-3P (M00061)
CMP-KDO biosynthesis, ribulose-5P => CMP-KDO (M00063)
ADP-LDmanHep biosynthesis, sedoheptulose-7P => ADP-LDmanHep (M00064)
Cytochrome bd ubiquinol oxidase (M00153)
NADH:quinone oxidoreductase, prokaryotes (M00144)
Succinate dehydrogenase, prokaryotes (M00149)
Citrate cycle, first carbon oxidation, oxaloacetate => 2-oxoglutarate (M00010)
Citrate cycle, second carbon oxidation, 2-oxoglutarate => oxaloacetate (M00011)
Glyoxylate cycle (M00012)
Glycolysis, core module involving three-carbon compounds (M00002)
Gluconeogenesis, oxaloacetate => fructose-6P (M00003)
Pentose phosphate pathway (Pentose phosphate cycle) (M00004)
PRPP biosynthesis, ribose-5P => PRPP (M00005)
Pentose phosphate pathway, oxidative phase, glucose-6P => ribulose-5P (M00006)
Glycolysis (Embden-Meyerhof pathway), glucose => pyruvate (M00001)
NAD biosynthesis, aspartate => quinolinate => NAD (M00115)
Menaquinone biosynthesis, chorismate (+ polyprenyl-PP) => menaquinol (M00116)
Ubiquinone biosynthesis, prokaryotes, chorismate (+ polyprenyl-PP) => ubiquinol (M00117)
Glutathione biosynthesis, glutamate => glutathione (M00118)
Pantothenate biosynthesis, valine/L-aspartate => pantothenate (M00119)
Pentose phosphate pathway, non-oxidative phase, fructose-6P => ribose-5P (M00007)
Entner-Doudoroff pathway, glucose-6P => glyceraldehyde-3P + pyruvate (M00008)
Citrate cycle (TCA cycle, Krebs cycle) (M00009)
Proline biosynthesis, glutamate => proline (M00015)
Lysine biosynthesis, succinyl-DAP pathway, aspartate => lysine (M00016)
Methionine biosynthesis, aspartate => homoserine => methionine (M00017)
Threonine biosynthesis, aspartate => homoserine => threonine (M00018)
Coenzyme A biosynthesis, pantothenate => CoA (M00120)
Heme biosynthesis, plants and bacteria, glutamate => heme (M00121)
Biotin biosynthesis, pimeloyl-ACP/CoA => biotin (M00123)
Pyridoxal phosphate biosynthesis, erythrose-4P => pyridoxal-P (M00124)
C5 isoprenoid biosynthesis, non-mevalonate pathway (M00096)
Assimilatory sulfate reduction, sulfate => H2S (M00176)
Homoprotocatechuate degradation, homoprotocatechuate => 2-oxohept-3-enedioate (M00533)
Trans-cinnamate degradation, trans-cinnamate => acetyl-CoA (M00545)
UDP-Glc biosynthesis, Glc => UDP-Glc (M00549)
Betaine biosynthesis, choline => betaine (M00555)
Glycine cleavage system (M00621)
Galactose degradation, Leloir pathway, galactose => alpha-D-glucose-1P (M00632)
Und-P-alpha-L-Ara4N biosynthesis, UDP-Glc => UDP-L-Ara4FN => Und-P-alpha-L-Ara4N (M00761)
Cytochrome o ubiquinol oxidase (M00417)
UDP-Gal biosynthesis, Gal => UDP-Gal (M00554)
Dissimilatory nitrate reduction, nitrate => ammonia (M00530)
Isoleucine biosynthesis, threonine => 2-oxobutanoate => isoleucine (M00570)
Pimeloyl-ACP biosynthesis, BioC-BioH pathway, malonyl-ACP => pimeloyl-ACP (M00572)
Galacturonate degradation, bacteria, galacturonate => pyruvate + glyceraldehyde-3P (M00631)
F-type ATPase, prokaryotes and chloroplasts (M00157)
Phosphate acetyltransferase-acetate kinase pathway, acetyl-CoA => acetate (M00579)
Leucine biosynthesis, 2-oxoisovalerate => 2-oxoisocaproate (M00432)
Fatty acid biosynthesis, initiation (M00082)
Fatty acid biosynthesis, elongation (M00083)
CAM (Crassulacean acid metabolism), dark (M00168)
Pyruvate oxidation, pyruvate => acetyl-CoA (M00307)
beta-Oxidation (M00087)
Phosphatidylethanolamine (PE) biosynthesis, PA => PS => PE (M00093)
Arginine biosynthesis, ornithine => arginine (M00844)
Siroheme biosynthesis, glutamyl-tRNA => siroheme (M00846)
Glycogen degradation, glycogen => glucose-6P (M00855)
dTDP-L-Rha biosynthesis, Glc-1P => dTDP-L-Rha (M00793)
Glycogen biosynthesis, glucose-1P => glycogen/starch (M00854)
Arginine succinyltransferase pathway, arginine => glutamate (M00879)
Lipoic acid biosynthesis, plants and bacteria, octanoyl-ACP => dihydrolipoyl-E2/H (M00881)
Molybdenum cofactor biosynthesis, GTP => molybdenum cofactor (M00880)
Phenylacetate degradation, phenylaxetate => acetyl-CoA/succinyl-CoA (M00878)
Pyrimidine deoxyribonucleotide biosynthesis, UDP => dTTP (M00938)
Pyrimidine degradation, uracil => 3-hydroxypropanoate (M00939)
UDP-L-FucNAc biosynthesis, UDP-GlcNAc => UDP-L-FucNAc (M00923)
Proline degradation, proline => glutamate (M00970)
Lysine degradation, bacteria, L-lysine => succinate (M00956)
Guanine ribonucleotide degradation, GMP => Urate (M00959)
UDP-GlcNAc biosynthesis, prokaryotes, Fru-6P => UDP-GlcNAc (M00909)
Adenine ribonucleotide degradation, AMP => Urate (M00958)
Aerobactin biosynthesis, lysine => aerobactin (M00918)
Thiamine salvage pathway, HMP/HET => TMP (M00899)
Ubiquinone biosynthesis, O2-independent, prokaryotes, chorismate (+ polyprenyl-PP) => ubiquinol (M00989)
UDP-MurNAc biosynthesis, Fru-6P => UDP-MurNAc (M00995)
GDP-L-Fuc biosynthesis, GDP-Man => GDP-L-Fuc (M01016)
PreQ1 biosynthesis, GTP => 7-Aminomethyl-7-deazaguanine (M00988)
Sulfoquinovose degradation, sulfoglycolytic Embden-Meyerhof pathway, beta-sulfoquinovose => (S)-DHPS (M01049)
UDP-ManNAcA biosynthesis, UDP-GlcNAc => UDP-ManNAcA (M01014)
dTDP-D-Fuc4NAc biosynthesis, Glc-1P => dTDP-D-Fuc4NAc (M01025)
Methylcitrate cycle (M00982)
GDP-Man biosynthesis, Fru-6P => GDP-Man (M01000)

Related pathways
Glycolysis / Gluconeogenesis; Citrate cycle (TCA cycle); Pentose phosphate pathway; Pentose and glucuronate interconversions; Fructose and mannose metabolism; Galactose metabolism; Ascorbate and aldarate metabolism; Fatty acid biosynthesis; Fatty acid degradation; Secondary bile acid biosynthesis; Ubiquinone and other terpenoid-quinone biosynthesis; Oxidative phosphorylation; Arginine biosynthesis; Purine metabolism; Pyrimidine metabolism; Alanine, aspartate and glutamate metabolism; Glycine, serine and threonine metabolism; Monobactam biosynthesis; Cysteine and methionine metabolism; Valine, leucine and isoleucine degradation; Valine, leucine and isoleucine biosynthesis; Lysine biosynthesis; Lysine degradation; Arginine and proline metabolism; Carbapenem biosynthesis; Histidine metabolism; Tyrosine metabolism; Phenylalanine metabolism; Chlorocyclohexane and chlorobenzene degradation; Benzoate degradation; Fluorobenzoate degradation; Tryptophan metabolism; Phenylalanine, tyrosine and tryptophan biosynthesis; Novobiocin biosynthesis; beta-Alanine metabolism; Taurine and hypotaurine metabolism; Phosphonate and phosphinate metabolism; Selenocompound metabolism; Cyanoamino acid metabolism; D-Amino acid metabolism; Glutathione metabolism; Starch and sucrose metabolism; Other glycan degradation; Amino sugar and nucleotide sugar metabolism; Streptomycin biosynthesis; Polyketide sugar unit biosynthesis; Acarbose and validamycin biosynthesis; Lipopolysaccharide biosynthesis; O-Antigen nucleotide sugar biosynthesis; O-Antigen repeat unit biosynthesis; Exopolysaccharide biosynthesis; Peptidoglycan biosynthesis; Teichoic acid biosynthesis; Glycerolipid metabolism; Inositol phosphate metabolism; Glycerophospholipid metabolism; Ether lipid metabolism; alpha-Linolenic acid metabolism; Sphingolipid metabolism; Pyruvate metabolism; Dioxin degradation; Xylene degradation; Toluene degradation; Chloroalkane and chloroalkene degradation; Naphthalene degradation; Aminobenzoate degradation; Glyoxylate and dicarboxylate metabolism; Nitrotoluene degradation; Propanoate metabolism; Butanoate metabolism; C5-Branched dibasic acid metabolism; One carbon pool by folate; Methane metabolism; Carbon fixation by Calvin cycle; Other carbon fixation pathways; Thiamine metabolism; Riboflavin metabolism; Vitamin B6 metabolism; Nicotinate and nicotinamide metabolism; Pantothenate and CoA biosynthesis; Biotin metabolism; Lipoic acid metabolism; Folate biosynthesis; Porphyrin metabolism; Terpenoid backbone biosynthesis; Pinene, camphor and geraniol degradation; Nitrogen metabolism; Sulfur metabolism; Caprolactam degradation; Degradation of flavonoids; Biosynthesis of various other secondary metabolites; Biosynthesis of various plant secondary metabolites; Biosynthesis of unsaturated fatty acids; Biosynthesis of siderophore group nonribosomal peptides
